Cyanoamino acid metabolism in Bacillus amyloliquefaciens TA208
Subsystem of Path2Models BMID000000140273, a genome-scale metabolic model of Bacillus amyloliquefaciens TA208. It holds 5 reactions and 7 genes.
The model assigns no subsystems; reactions are grouped by the KEGG pathway of their KEGG reaction, so a group may be only a fragment of its pathway. Arrows are two-way because the pipeline did not curate directions.

1. 5,10-Methylenetetrahydrofolate:glycine hydroxymethyltransferase (MNXR2619_i), EC 2.1.2.1
   (6R)-5,10-methylenetetrahydrofolate + H2O + glycine <=> L-serine + (6S)-5,6,7,8-tetrahydrofolate  (intracellular)
   Genes: BAMTA208_18690 or BAMTA208_12630
   KEGG R00945

2. (5-Glutamyl)-peptide:amino-acid 5-glutamyltransferase (MNXR41383_i), EC 2.3.2.2
   H2O + gamma-Glutamyl-beta-cyanoalanine <=> H(+) + 3-cyano-L-alaninate + L-glutamate  (intracellular)
   Genes: BAMTA208_07760 or BAMTA208_18285
   KEGG R03970

3. gamma-Glutamyl-beta-aminopropiononitrile amidohydrolase (MNXR59575_i), EC 2.3.2.2
   H2O + gamma-glutamyl-beta-aminopropiononitrile <=> β-aminopropionitrile + L-glutamate  (intracellular)
   Genes: BAMTA208_07760 or BAMTA208_18285
   KEGG R03971

4. L-Asparagine amidohydrolase (MNXR842_i), EC 3.5.1.1, 3.5.1.38, 3.5.5.4
   NH4(+) + L-aspartate(1-) <=> L-asparagine zwitterion + H2O  (intracellular)
   Genes: BAMTA208_12075 or BAMTA208_05065 or BAMTA208_14960
   KEGG R00485

5. L-aspartate:ammonia ligase (AMP-forming) (MNXR844_i), EC 6.3.1.1, 6.3.5.4
   H(+) + diphosphate(3-) + AMP + L-asparagine zwitterion <=> NH4(+) + ATP + L-aspartate(1-)  (intracellular)
   Genes: BAMTA208_05065 or BAMTA208_12075 or BAMTA208_14960
   KEGG R00483

Genes: BAMTA208_12075, BAMTA208_05065, BAMTA208_14960, BAMTA208_18690, BAMTA208_12630, BAMTA208_07760, BAMTA208_18285